bin17.fa_assembly.RAST.mdl (vicru93/Community-scale-metabolic-modelling-in-AD): Fatty acid biosynthesis
Organism: an organism or community that the file does not name
9 reactions and 7 genes.
The model file names no subsystems; reactions are grouped by the subsystem or pathway that their identifiers have in BiGG, VMH, KEGG or MetaCyc, so a group may be only a fragment of its pathway.

1. (3R)-3-Hydroxypalmitoyl-[acyl-carrier-protein]:NADP+ oxidoreductase (rxn05336_c0), EC 1.1.1.100, 2.3.1.86, 2.3.1.85
   NADP + R-3-hydroxypalmitoyl-acyl-carrierprotein- <-> NADPH + 3-oxohexadecanoyl-acp  (cytosol)
   Genes: bin17.fa_assembly.RAST.CDS.1612
   KEGG R04543; MetaNetX MNXR94946

2. (3R)-3-Hydroxydodecanoyl-[acyl-carrier-protein]:NADP+ oxidoreductase (rxn05340_c0), EC 1.1.1.100, 2.3.1.86, 2.3.1.85
   NADP + D-3-Hydroxydodecanoyl-[acp] <-> NADPH + 3-oxododecanoyl-acp  (cytosol)
   Genes: bin17.fa_assembly.RAST.CDS.1612
   KEGG R04964; MetaNetX MNXR94942, MNXR122850

3. (3R)-3-Hydroxydecanoyl-[acyl-carrier-protein]:NADP+ oxidoreductase (rxn05338_c0), EC 1.1.1.100, 2.3.1.86, 2.3.1.85
   NADP + (R)-3-Hydroxydecanoyl-[acyl-carrier protein] <-> NADPH + H+ + 3-oxodecanoyl-acp  (cytosol)
   Genes: bin17.fa_assembly.RAST.CDS.1612
   KEGG R04534; MetaNetX MNXR94941

4. (3R)-3-Hydroxyhexanoyl-[acyl-carrier-protein]:NADP+ oxidoreductase (rxn05337_c0), EC 1.1.1.100, 2.3.1.86, 2.3.1.85
   NADP + D-3-Hydroxyhexanoyl-[acp] <-> NADPH + 3-Oxohexanoyl-[acp]  (cytosol)
   Genes: bin17.fa_assembly.RAST.CDS.1612
   KEGG R04953; MetaNetX MNXR94952, MNXR122847

5. fatty-acid--CoA ligase (hexadecenoate), peroxisomal (rxn09450_c0)
   ATP + CoA + hexadecenoate -> PPi + AMP + Hexadecenoyl-CoA  (cytosol)
   Genes: bin17.fa_assembly.RAST.CDS.298_mRNA and bin17.fa_assembly.RAST.CDS.298 and bin17.fa_assembly.RAST.CDS.1917_mRNA and bin17.fa_assembly.RAST.CDS.2046 and bin17.fa_assembly.RAST.CDS.1917 and bin17.fa_assembly.RAST.CDS.2046_mRNA
   MetaNetX MNXR136034

6. (3R)-3-Hydroxybutanoyl-[acyl-carrier protein]:NADP+ oxidoreductase (rxn05339_c0), EC 1.1.1.100, 2.3.1.86, 2.3.1.85
   NADP + (R)-3-Hydroxybutanoyl-[acyl-carrier protein] <-> NADPH + Acetoacetyl-ACP  (cytosol)
   Genes: bin17.fa_assembly.RAST.CDS.1612
   KEGG R04533; MetaNetX MNXR94951

7. Palmitate:CoA ligase (AMP-forming) (rxn00947_c0), EC 6.2.1.3
   ATP + CoA + Palmitate -> PPi + AMP + H+ + Palmitoyl-CoA  (cytosol)
   Genes: bin17.fa_assembly.RAST.CDS.298_mRNA and bin17.fa_assembly.RAST.CDS.298 and bin17.fa_assembly.RAST.CDS.1917_mRNA and bin17.fa_assembly.RAST.CDS.2046 and bin17.fa_assembly.RAST.CDS.1917 and bin17.fa_assembly.RAST.CDS.2046_mRNA
   Rhea 30754; KEGG R01280; MetaNetX MNXR99153

8. (3R)-3-Hydroxytetradecanoyl-[acyl-carrier-protein]:NADP+ oxidoreductase (rxn05342_c0), EC 1.1.1.100, 2.3.1.86, 2.3.1.85
   NADP + HMA <-> NADPH + 3-oxotetradecanoyl-acp  (cytosol)
   Genes: bin17.fa_assembly.RAST.CDS.1612
   KEGG R04566; MetaNetX MNXR94944

9. (3R)-3-Hydroxyoctanoyl-[acyl-carrier-protein]:NADP+ oxidoreductase (rxn05341_c0), EC 1.1.1.100, 2.3.1.86, 2.3.1.85
   NADP + (R)-3-Hydroxyoctanoyl-[acyl-carrier protein] <-> NADPH + H+ + 3-oxooctanoyl-acp  (cytosol)
   Genes: bin17.fa_assembly.RAST.CDS.1612
   KEGG R04536; MetaNetX MNXR94953

Genes: bin17.fa_assembly.RAST.CDS.1612, bin17.fa_assembly.RAST.CDS.298_mRNA, bin17.fa_assembly.RAST.CDS.298, bin17.fa_assembly.RAST.CDS.1917_mRNA, bin17.fa_assembly.RAST.CDS.2046, bin17.fa_assembly.RAST.CDS.1917, bin17.fa_assembly.RAST.CDS.2046_mRNA